Path2Models BMID000000140875: Biosynthesis of type II polyketide products
Organism: Aeromonas salmonicida (strain A449)
1 reaction and 1 gene.
The model assigns no subsystems; reactions are grouped by the KEGG pathway of their KEGG reaction, so a group may be only a fragment of its pathway. Arrows are two-way because the pipeline did not curate directions.

- 2 H(+) + NADH(2-) + flavin mononucleotide ⇌ FMNH2 + NAD(+) in the intracellular. FMNH2:NAD+ oxidoreductase (EC 1.5.1.-, 1.5.1.29, 1.5.1.39, 1.5.1.41, 1.5.1.42), encoded by ASA_4290.